A KEGG organism pathway
Organism: Methanosarcina mazei C16 (Prokaryotes > Archaea > Methanobacteriota > Methanosarcina) (part 2 of 5)
Genes are placed on KEGG's reference pathway by orthology. The organism may not use every step.

Reaction sequence 12:
(4) New starting compound: L-Tyrosine <=> Tyramine. L-Tyrosine <=> Tyramine + CO2 (R00736, EC 4.1.1.25). Catalysed by tyrosine decarboxylase / aspartate 1-decarboxylase: MSMAC_3369.
(5) Tyramine <=> gamma-Glutamyltyramine. ATP + Tyramine + L-Glutamate <=> ADP + Orthophosphate + gamma-Glutamyltyramine (R10902, EC 6.3.4.24). Catalysed by tyramine---L-glutamate ligase: MSMAC_2261.
(6) [5-(Aminomethyl)furan-3-yl]methyl diphosphate + gamma-Glutamyltyramine <=> (4-{4-[2-(gamma-L-Glutamylamino)ethyl]phenoxymethyl}furan-2-yl)methanamine. [5-(Aminomethyl)furan-3-yl]methyl diphosphate + gamma-Glutamyltyramine <=> (4-{4-[2-(gamma-L-Glutamylamino)ethyl]phenoxymethyl}furan-2-yl)methanamine + Diphosphate (R11040, EC 2.5.1.131). Catalysed by (4-(4-[2-(gamma-L-glutamylamino)ethyl]phenoxymethyl)furan-2-yl)methanamine synthase: MSMAC_2262.

Reaction sequence 13:
(1) L-Glutamate <=> N-Acetyl-L-glutamate. Acetyl-CoA + L-Glutamate <=> CoA + N-Acetyl-L-glutamate (R00259, EC 2.3.1.1). Catalysed by amino-acid N-acetyltransferase: MSMAC_0271, MSMAC_3168; glutamate N-acetyltransferase / amino-acid N-acetyltransferase: MSMAC_0810.
(2) N-Acetyl-L-glutamate <=> N-Acetyl-L-glutamate 5-phosphate. ATP + N-Acetyl-L-glutamate <=> ADP + N-Acetyl-L-glutamate 5-phosphate (R02649, EC 2.7.2.8). Catalysed by acetylglutamate kinase: MSMAC_0098.
(3) N-Acetyl-L-glutamate 5-phosphate <=> N-Acetyl-L-glutamate 5-semialdehyde. N-Acetyl-L-glutamate 5-semialdehyde + Orthophosphate + NADP+ <=> N-Acetyl-L-glutamate 5-phosphate + NADPH + H+ (R03443, EC 1.2.1.38). Catalysed by N-acetyl-gamma-glutamyl-phosphate reductase: MSMAC_0808.
(4) N-Acetyl-L-glutamate 5-semialdehyde <=> N-Acetylornithine. N-Acetylornithine + 2-Oxoglutarate <=> N-Acetyl-L-glutamate 5-semialdehyde + L-Glutamate (R02283, EC 2.6.1.11). Catalysed by acetylornithine/N-succinyldiaminopimelate aminotransferase: MSMAC_3278.
(5) N-Acetylornithine <=> L-Ornithine. N-Acetylornithine + L-Glutamate <=> L-Ornithine + N-Acetyl-L-glutamate (R02282, EC 2.3.1.35). Catalysed by glutamate N-acetyltransferase / amino-acid N-acetyltransferase: MSMAC_0810.

Reaction sequence 14:
(1) UMP <=> UDP. ATP + UMP <=> ADP + UDP (R00158, EC 2.7.4.22). Catalysed by uridylate kinase: MSMAC_3078.
(2) UDP <=> UTP. ATP + UDP <=> ADP + UTP (R00156, EC 2.7.4.6). Catalysed by nucleoside-diphosphate kinase: MSMAC_2217.
(3) UTP <=> CTP. ATP + UTP + Ammonia <=> ADP + Orthophosphate + CTP (R00571, EC 6.3.4.2). Catalysed by CTP synthase: MSMAC_2552. Alternatively: ATP + UTP + L-Glutamine + H2O <=> ADP + Orthophosphate + CTP + L-Glutamate (R00573, EC 6.3.4.2). Catalysed by CTP synthase: MSMAC_2552.
(4) CTP <=> CDP. ATP + CDP <=> ADP + CTP (R00570, EC 2.7.4.6). Catalysed by nucleoside-diphosphate kinase: MSMAC_2217.

Reaction sequence 15:
(1) Oxaloacetate + Acetyl-CoA <=> Citrate. Citrate + CoA <=> Acetyl-CoA + H2O + Oxaloacetate (R00351, EC 2.3.3.1, 2.3.3.3). Catalysed by citrate synthase: MSMAC_3160; citrate (Re)-synthase: MSMAC_0304.
(2) Citrate <=> Isocitrate. Citrate <=> cis-Aconitate + H2O (R01325, EC 4.2.1.3). Catalysed by aconitate hydratase: MSMAC_3159. Then: Isocitrate <=> cis-Aconitate + H2O (R01900, EC 4.2.1.3). Catalysed by aconitate hydratase: MSMAC_3159. Alternatively: Citrate <=> Isocitrate (R01324, EC 4.2.1.3). Catalysed by aconitate hydratase: MSMAC_3159.
(3) Isocitrate <=> 2-Oxoglutarate. Isocitrate + NAD+ <=> 2-Oxoglutarate + CO2 + NADH + H+ (R00709, EC 1.1.1.41). Catalysed by isocitrate dehydrogenase (NAD+): MSMAC_0303.

Reaction sequence 16:
(1) GTP <=> (8S)-3',8-Cyclo-7,8-dihydroguanosine 5'-triphosphate. GTP + S-Adenosyl-L-methionine + Reduced acceptor <=> (8S)-3',8-Cyclo-7,8-dihydroguanosine 5'-triphosphate + 5'-Deoxyadenosine + L-Methionine + Acceptor (R09394, EC 4.1.99.22). Catalysed by GTP 3',8-cyclase: MSMAC_3290.
(2) (8S)-3',8-Cyclo-7,8-dihydroguanosine 5'-triphosphate <=> Precursor Z. (8S)-3',8-Cyclo-7,8-dihydroguanosine 5'-triphosphate + H2O <=> Precursor Z + Diphosphate (R11372, EC 4.6.1.17). Catalysed by cyclic pyranopterin monophosphate synthase: MSMAC_1957.
(3) Precursor Z <=> Molybdopterin. Precursor Z + 2 Thiocarboxy-[sulfur-carrier protein] <=> Molybdopterin + 2 Sulfur-carrier protein (R09395, EC 2.8.1.12). Catalysed by molybdopterin synthase catalytic subunit: MSMAC_1190.
(4) Molybdopterin <=> Adenylated molybdopterin. ATP + Molybdopterin <=> Diphosphate + Adenylated molybdopterin (R09726, EC 2.7.7.75). Catalysed by molybdopterin adenylyltransferase: MSMAC_3210.
(5) Adenylated molybdopterin <=> Molybdoenzyme molybdenum cofactor. Adenylated molybdopterin + Molybdate <=> Molybdoenzyme molybdenum cofactor + AMP + H2O (R09735, EC 2.10.1.1). Catalysed by molybdopterin molybdotransferase: MSMAC_0260, MSMAC_0494.

Reaction sequence 17 (genes listed for only part of it):
(1) Glycine + NAD+ <=> ADP-5-ethyl-4-methylthiazole-2-carboxylate. NAD+ + Glycine + Hydrogen sulfide <=> Nicotinamide + ADP-5-ethyl-4-methylthiazole-2-carboxylate + 3 H2O (R12026, EC 2.4.2.59). Catalysed by sulfide-dependent adenosine diphosphate thiazole synthase: MSMAC_2441.
(2) ADP-5-ethyl-4-methylthiazole-2-carboxylate <=> 2-(2-Carboxy-4-methylthiazol-5-yl)ethyl phosphate. Reaction R10711. No gene is listed for this step.
(3) New starting compound: Aminoimidazole ribotide <=> 4-Amino-2-methyl-5-(phosphooxymethyl)pyrimidine. Aminoimidazole ribotide + S-Adenosyl-L-methionine <=> 4-Amino-2-methyl-5-(phosphooxymethyl)pyrimidine + 5'-Deoxyadenosine + L-Methionine + Formate + CO (R03472, EC 4.1.99.17). Catalysed by phosphomethylpyrimidine synthase: MSMAC_0282, MSMAC_2478.
(4) 4-Amino-2-methyl-5-(phosphooxymethyl)pyrimidine <=> 4-Amino-5-hydroxymethyl-2-methylpyrimidine diphosphate. ATP + 4-Amino-2-methyl-5-(phosphooxymethyl)pyrimidine <=> ADP + 4-Amino-5-hydroxymethyl-2-methylpyrimidine diphosphate (R04509, EC 2.7.4.7). Catalysed by hydroxymethylpyrimidine kinase / phosphomethylpyrimidine kinase / thiamine-phosphate diphosphorylase: MSMAC_0965.
(5) 4-Amino-5-hydroxymethyl-2-methylpyrimidine diphosphate + 2-(2-Carboxy-4-methylthiazol-5-yl)ethyl phosphate <=> Thiamin monophosphate. 4-Amino-5-hydroxymethyl-2-methylpyrimidine diphosphate + 2-(2-Carboxy-4-methylthiazol-5-yl)ethyl phosphate <=> Thiamin monophosphate + Diphosphate + CO2 (R10712, EC 2.5.1.3). Catalysed by thiamine-phosphate pyrophosphorylase: MSMAC_2803; hydroxymethylpyrimidine kinase / phosphomethylpyrimidine kinase / thiamine-phosphate diphosphorylase: MSMAC_0965.
(6) Thiamin monophosphate <=> Thiamin diphosphate. ATP + Thiamin monophosphate <=> ADP + Thiamin diphosphate (R00617, EC 2.7.4.16). Catalysed by thiamine-monophosphate kinase: MSMAC_3320.

Reaction sequence 18:
(1) IMP <=> N6-(1,2-Dicarboxyethyl)-AMP. GTP + IMP + L-Aspartate <=> GDP + Orthophosphate + N6-(1,2-Dicarboxyethyl)-AMP (R01135, EC 6.3.4.4). Catalysed by adenylosuccinate synthase: MSMAC_0523.
(2) N6-(1,2-Dicarboxyethyl)-AMP <=> AMP. N6-(1,2-Dicarboxyethyl)-AMP <=> Fumarate + AMP (R01083, EC 4.3.2.2). Catalysed by adenylosuccinate lyase: MSMAC_0381.
(3) AMP <=> ADP. ATP + AMP <=> 2 ADP (R00127, EC 2.7.4.3). Catalysed by adenylate kinase: MSMAC_1909; adenylate kinase: MSMAC_0685.
(4) ADP <=> ATP. ATP + NDP <=> ADP + Nucleoside triphosphate (R00331, EC 2.7.4.6). Catalysed by nucleoside-diphosphate kinase: MSMAC_2217.

Reaction sequence 19:
(1) Pyruvate <=> (R)-2-Methylmalate. Acetyl-CoA + Pyruvate + H2O <=> (R)-2-Methylmalate + CoA (R07399, EC 2.3.3.21). Catalysed by (R)-citramalate synthase: MSMAC_0644.
(2) (R)-2-Methylmalate <=> 2-Methylmaleate. (R)-2-Methylmalate <=> 2-Methylmaleate + H2O (R03896, EC 4.2.1.35). Catalysed by 3-isopropylmalate/(R)-2-methylmalate dehydratase large subunit: MSMAC_2119; 3-isopropylmalate/(R)-2-methylmalate dehydratase small subunit: MSMAC_3198.
(3) 2-Methylmaleate <=> D-erythro-3-Methylmalate. 2-Methylmaleate + H2O <=> D-erythro-3-Methylmalate (R03898, EC 4.2.1.35). Catalysed by 3-isopropylmalate/(R)-2-methylmalate dehydratase large subunit: MSMAC_2119; 3-isopropylmalate/(R)-2-methylmalate dehydratase small subunit: MSMAC_3198.
(4) D-erythro-3-Methylmalate <=> 2-Oxobutanoate. 2-Oxobutanoate + CO2 + NADH + H+ <=> D-erythro-3-Methylmalate + NAD+ (R00994, EC 1.1.1.85). Catalysed by 3-isopropylmalate dehydrogenase: MSMAC_3199.

Reaction sequence 20:
(1) 3-Methyl-2-oxobutanoic acid + Acetyl-CoA <=> alpha-Isopropylmalate. alpha-Isopropylmalate + CoA <=> Acetyl-CoA + 3-Methyl-2-oxobutanoic acid + H2O (R01213, EC 2.3.3.13). Catalysed by 2-isopropylmalate synthase: MSMAC_0032.
(2) alpha-Isopropylmalate => (2R,3S)-3-Isopropylmalate. alpha-Isopropylmalate <=> 2-Isopropylmaleate + H2O (R03968, EC 4.2.1.33). Catalysed by 3-isopropylmalate/(R)-2-methylmalate dehydratase large subunit: MSMAC_2119; 3-isopropylmalate/(R)-2-methylmalate dehydratase small subunit: MSMAC_3198. Then: (2R,3S)-3-Isopropylmalate <=> 2-Isopropylmaleate + H2O (R04001, EC 4.2.1.33). Catalysed by 3-isopropylmalate/(R)-2-methylmalate dehydratase large subunit: MSMAC_2119; 3-isopropylmalate/(R)-2-methylmalate dehydratase small subunit: MSMAC_3198.
(3) (2R,3S)-3-Isopropylmalate <=> 4-Methyl-2-oxopentanoate. (2R,3S)-3-Isopropylmalate + NAD+ <=> (2S)-2-Isopropyl-3-oxosuccinate + NADH + H+ (R04426, EC 1.1.1.85). Catalysed by 3-isopropylmalate dehydrogenase: MSMAC_3199. Then: 4-Methyl-2-oxopentanoate + CO2 <=> (2S)-2-Isopropyl-3-oxosuccinate (R01652). Non-enzymatic.

Reaction sequence 21:
(1) D-Glucose 1-phosphate <=> dTDP-glucose. dTTP + D-Glucose 1-phosphate <=> Diphosphate + dTDP-glucose (R02328, EC 2.7.7.24). Catalysed by glucose-1-phosphate thymidylyltransferase: MSMAC_0140, MSMAC_1968, MSMAC_2360; UDP-N-acetylglucosamine diphosphorylase / glucose-1-phosphate thymidylyltransferase / UDP-N-acetylgalactosamine diphosphorylase / glucosamine-1-phosphate N-acetyltransferase / galactosamine-1-phosphate N-acetyltransferase: MSMAC_2357.
(2) dTDP-glucose <=> dTDP-4-oxo-6-deoxy-D-glucose. dTDP-glucose <=> dTDP-4-oxo-6-deoxy-D-glucose + H2O (R06513, EC 4.2.1.46). Catalysed by dTDP-glucose 4,6-dehydratase: MSMAC_0142.
(3) dTDP-4-oxo-6-deoxy-D-glucose <=> dTDP-4-dehydro-beta-L-rhamnose (R06514, EC 5.1.3.13). Catalysed by dTDP-4-dehydrorhamnose 3,5-epimerase: MSMAC_0143.
(4) dTDP-4-dehydro-beta-L-rhamnose <=> dTDP-L-rhamnose. dTDP-L-rhamnose + NADP+ <=> dTDP-4-dehydro-beta-L-rhamnose + NADPH + H+ (R02777, EC 1.1.1.133). Catalysed by dTDP-4-dehydrorhamnose reductase: MSMAC_0141.

Reaction sequence 22:
(1) Sirohydrochlorin <=> Nickel-sirohydrochlorin. Sirohydrochlorin + Nickel(2+) <=> Nickel-sirohydrochlorin + 2 H+ (R11626, EC 4.99.1.11). Catalysed by sirohydrochlorin cobalto/nickelchelatase: MSMAC_0768.
(2) Nickel-sirohydrochlorin <=> Nickel-sirohydrochlorin a,c-diamide. Nickel-sirohydrochlorin + 2 ATP + 2 L-Glutamine + 2 H2O <=> Nickel-sirohydrochlorin a,c-diamide + 2 ADP + 2 L-Glutamate + 2 Orthophosphate (R11627, EC 6.3.5.12). Catalysed by Ni-sirohydrochlorin a,c-diamide synthase: MSMAC_0772.
(3) Nickel-sirohydrochlorin a,c-diamide <=> 15,17(3)-Seco-F430-17(3)-acid. ATP + Nickel-sirohydrochlorin a,c-diamide + 3 Reduced acceptor + H2O <=> ADP + Orthophosphate + 15,17(3)-Seco-F430-17(3)-acid + 3 Acceptor (R11628, EC 6.3.3.7). Catalysed by Ni-sirohydrochlorin a,c-diamide reductive cyclase subunit CfbC: MSMAC_0771; Ni-sirohydrochlorin a,c-diamide reductive cyclase subunit CfbD: MSMAC_0770.
(4) 15,17(3)-Seco-F430-17(3)-acid <=> Coenzyme F430. 15,17(3)-Seco-F430-17(3)-acid + ATP <=> Coenzyme F430 + ADP + Orthophosphate (R11629, EC 6.4.1.9). Catalysed by coenzyme F430 synthetase: MSMAC_0769.

Reaction sequence 23:
(1) D-Fructose 6-phosphate <=> D-Glucosamine 6-phosphate. L-Glutamine + D-Fructose 6-phosphate <=> L-Glutamate + D-Glucosamine 6-phosphate (R00768, EC 2.6.1.16). Catalysed by glutamine---fructose-6-phosphate transaminase (isomerizing): MSMAC_2359.
(2) D-Glucosamine 6-phosphate <=> alpha-D-Glucosamine 1-phosphate. alpha-D-Glucosamine 1-phosphate <=> D-Glucosamine 6-phosphate (R02060, EC 5.4.2.10). Catalysed by phosphoglucosamine mutase: MSMAC_2358.
(3) alpha-D-Glucosamine 1-phosphate <=> N-Acetyl-alpha-D-glucosamine 1-phosphate. Acetyl-CoA + alpha-D-Glucosamine 1-phosphate <=> CoA + N-Acetyl-alpha-D-glucosamine 1-phosphate (R05332, EC 2.3.1.157). Catalysed by UDP-N-acetylglucosamine diphosphorylase / glucose-1-phosphate thymidylyltransferase / UDP-N-acetylgalactosamine diphosphorylase / glucosamine-1-phosphate N-acetyltransferase / galactosamine-1-phosphate N-acetyltransferase: MSMAC_2357.
(4) N-Acetyl-alpha-D-glucosamine 1-phosphate <=> UDP-N-acetyl-alpha-D-glucosamine. UTP + N-Acetyl-alpha-D-glucosamine 1-phosphate <=> Diphosphate + UDP-N-acetyl-alpha-D-glucosamine (R00416, EC 2.7.7.23). Catalysed by UDP-N-acetylglucosamine diphosphorylase / glucose-1-phosphate thymidylyltransferase / UDP-N-acetylgalactosamine diphosphorylase / glucosamine-1-phosphate N-acetyltransferase / galactosamine-1-phosphate N-acetyltransferase: MSMAC_2357.

Reaction sequence 24:
(1) 5-(2-Hydroxyethyl)-4-methylthiazole <=> 4-Methyl-5-(2-phosphooxyethyl)thiazole. ATP + 5-(2-Hydroxyethyl)-4-methylthiazole <=> ADP + 4-Methyl-5-(2-phosphooxyethyl)thiazole (R04448, EC 2.7.1.50). Catalysed by hydroxyethylthiazole kinase: MSMAC_2804.
(2) New starting compound: 4-Amino-5-hydroxymethyl-2-methylpyrimidine <=> 4-Amino-2-methyl-5-(phosphooxymethyl)pyrimidine. ATP + 4-Amino-5-hydroxymethyl-2-methylpyrimidine <=> ADP + 4-Amino-2-methyl-5-(phosphooxymethyl)pyrimidine (R03471, EC 2.7.1.49). Catalysed by hydroxymethylpyrimidine kinase / phosphomethylpyrimidine kinase / thiamine-phosphate diphosphorylase: MSMAC_0965.
(3) 4-Amino-2-methyl-5-(phosphooxymethyl)pyrimidine <=> 4-Amino-5-hydroxymethyl-2-methylpyrimidine diphosphate. Reaction R04509 (MSMAC_0965), as in step 4 of reaction sequence 17.
(4) 4-Amino-5-hydroxymethyl-2-methylpyrimidine diphosphate + 4-Methyl-5-(2-phosphooxyethyl)thiazole <=> Thiamin monophosphate. 4-Amino-5-hydroxymethyl-2-methylpyrimidine diphosphate + 4-Methyl-5-(2-phosphooxyethyl)thiazole <=> Diphosphate + Thiamin monophosphate (R03223, EC 2.5.1.3). Catalysed by thiamine-phosphate pyrophosphorylase: MSMAC_2803; hydroxymethylpyrimidine kinase / phosphomethylpyrimidine kinase / thiamine-phosphate diphosphorylase: MSMAC_0965.

Reaction sequence 25:
(1) 3-Phospho-D-glycerate <=> 3-Phosphonooxypyruvate. 3-Phospho-D-glycerate + NAD+ <=> 3-Phosphonooxypyruvate + NADH + H+ (R01513, EC 1.1.1.95). Catalysed by D-3-phosphoglycerate dehydrogenase / 2-oxoglutarate reductase: MSMAC_1508.
(2) 3-Phosphonooxypyruvate <=> O-Phospho-L-serine. O-Phospho-L-serine + 2-Oxoglutarate <=> 3-Phosphonooxypyruvate + L-Glutamate (R04173, EC 2.6.1.52). Catalysed by phosphoserine aminotransferase: MSMAC_1312.
(3) O-Phospho-L-serine <=> L-Serine. O-Phospho-L-serine + H2O <=> L-Serine + Orthophosphate (R00582, EC 3.1.3.3). Catalysed by phosphoserine phosphatase: MSMAC_0201.

Reaction sequence 26:
(1) Dimethylallyl diphosphate + Isopentenyl diphosphate <=> Geranyl diphosphate. Dimethylallyl diphosphate + Isopentenyl diphosphate <=> Diphosphate + Geranyl diphosphate (R01658, EC 2.5.1.1). Catalysed by geranylgeranyl diphosphate synthase, type I: MSMAC_1521.
(2) Geranyl diphosphate + Isopentenyl diphosphate <=> trans,trans-Farnesyl diphosphate. Geranyl diphosphate + Isopentenyl diphosphate <=> Diphosphate + trans,trans-Farnesyl diphosphate (R02003, EC 2.5.1.10). Catalysed by geranylgeranyl diphosphate synthase, type I: MSMAC_1521.
(3) trans,trans-Farnesyl diphosphate + Isopentenyl diphosphate <=> Geranylgeranyl diphosphate. trans,trans-Farnesyl diphosphate + Isopentenyl diphosphate <=> Diphosphate + Geranylgeranyl diphosphate (R02061, EC 2.5.1.29). Catalysed by geranylgeranyl diphosphate synthase, type I: MSMAC_1521.

Reaction sequence 27:
(1) L-Glutamate <=> L-Glutamyl 5-phosphate. ATP + L-Glutamate <=> ADP + L-Glutamyl 5-phosphate (R00239, EC 2.7.2.11). Catalysed by glutamate 5-kinase: MSMAC_0507.
(2) L-Glutamyl 5-phosphate <=> L-Glutamate 5-semialdehyde. L-Glutamate 5-semialdehyde + Orthophosphate + NADP+ <=> L-Glutamyl 5-phosphate + NADPH + H+ (R03313, EC 1.2.1.41). Catalysed by glutamate-5-semialdehyde dehydrogenase: MSMAC_0506.
(3) L-Glutamate 5-semialdehyde <=> (S)-1-Pyrroline-5-carboxylate. L-Glutamate 5-semialdehyde <=> (S)-1-Pyrroline-5-carboxylate + H2O (R03314). Non-enzymatic.
(4) (S)-1-Pyrroline-5-carboxylate <=> L-Proline. L-Proline + NADP+ <=> (S)-1-Pyrroline-5-carboxylate + NADPH + H+ (R01251, EC 1.5.1.2). Catalysed by pyrroline-5-carboxylate reductase: MSMAC_0508.

Reaction sequence 28:
(1) CO2 <=> CO. CO + H2O + 2 Oxidized ferredoxin <=> CO2 + 2 Reduced ferredoxin + 2 H+ (R07157, EC 1.2.7.4). Catalysed by anaerobic carbon-monoxide dehydrogenase, CODH/ACS complex subunit alpha: MSMAC_0632, MSMAC_1824; anaerobic carbon-monoxide dehydrogenase, CODH/ACS complex subunit epsilon: MSMAC_0631, MSMAC_1823; anaerobic carbon-monoxide dehydrogenase iron sulfur subunit: MSMAC_2549; anaerobic carbon-monoxide dehydrogenase catalytic subunit: MSMAC_2048, MSMAC_2550.
(2) CO <=> Acetyl-CoA. Reaction R09096 (MSMAC_0630, MSMAC_1822, MSMAC_0628, MSMAC_1820, MSMAC_0627, MSMAC_1818), as in step 3 of reaction sequence 4. Alternatively: Acetyl-CoA + Tetrahydrosarcinapterin <=> CoA + 5-Methyl-H4SPT + CO (R10219). Catalysed by acetyl-CoA decarbonylase/synthase, CODH/ACS complex subunit beta: MSMAC_0630, MSMAC_1822; acetyl-CoA decarbonylase/synthase, CODH/ACS complex subunit delta: MSMAC_0628, MSMAC_1820; acetyl-CoA decarbonylase/synthase, CODH/ACS complex subunit gamma: MSMAC_0627, MSMAC_1818.

Reaction sequence 29:
(1) D-Fructose 6-phosphate <=> D-arabino-Hex-3-ulose 6-phosphate. D-arabino-Hex-3-ulose 6-phosphate <=> D-Fructose 6-phosphate (R05339, EC 5.3.1.27). Catalysed by 6-phospho-3-hexuloisomerase: MSMAC_2113; 3-hexulose-6-phosphate synthase / 6-phospho-3-hexuloisomerase: MSMAC_0105.
(2) D-arabino-Hex-3-ulose 6-phosphate <=> D-Ribulose 5-phosphate. D-Ribulose 5-phosphate + Formaldehyde <=> D-arabino-Hex-3-ulose 6-phosphate (R05338, EC 4.1.2.43). Catalysed by bifunctional enzyme Fae/Hps: MSMAC_0037; 3-hexulose-6-phosphate synthase / 6-phospho-3-hexuloisomerase: MSMAC_0105.
(3) D-Ribulose 5-phosphate <=> D-Ribose 5-phosphate. D-Ribose 5-phosphate <=> D-Ribulose 5-phosphate (R01056, EC 5.3.1.6). Catalysed by ribose 5-phosphate isomerase A: MSMAC_2607.

Reaction sequence 30:
(1) Carbamoyl phosphate + L-Ornithine <=> L-Citrulline. Carbamoyl phosphate + L-Ornithine <=> Orthophosphate + L-Citrulline (R01398, EC 2.1.3.3). Catalysed by ornithine carbamoyltransferase: MSMAC_2525.
(2) L-Citrulline + L-Aspartate <=> N-(L-Arginino)succinate. ATP + L-Citrulline + L-Aspartate <=> AMP + Diphosphate + N-(L-Arginino)succinate (R01954, EC 6.3.4.5). Catalysed by argininosuccinate synthase: MSMAC_2642.
(3) N-(L-Arginino)succinate <=> L-Arginine + Fumarate. N-(L-Arginino)succinate <=> Fumarate + L-Arginine (R01086, EC 4.3.2.1). Catalysed by argininosuccinate lyase: MSMAC_2053.

Reaction sequence 31:
(1) Siroheme <=> 12,18-Didecarboxysiroheme. Siroheme <=> 12,18-Didecarboxysiroheme + 2 CO2 (R12000, EC 4.1.1.111). Catalysed by siroheme decarboxylase: MSMAC_1493, MSMAC_1494.
(2) 12,18-Didecarboxysiroheme <=> Fe-coproporphyrin III (R12001). Catalysed by Fe-coproporphyrin III synthase: MSMAC_2350.
(3) Fe-coproporphyrin III <=> Heme. Fe-coproporphyrin III + 2 S-Adenosyl-L-methionine <=> Heme + 2 CO2 + 2 5'-Deoxyadenosine + 2 L-Methionine (R12002, EC 1.3.98.6). Catalysed by AdoMet-dependent heme synthase: MSMAC_1492.

Reaction sequence 32:
(1) D-Fructose 6-phosphate <=> D-Mannose 6-phosphate. D-Mannose 6-phosphate <=> D-Fructose 6-phosphate (R00772, EC 5.3.1.8). Catalysed by mannose-1-phosphate guanylyltransferase / mannose-6-phosphate isomerase: MSMAC_0655.
(2) D-Mannose 6-phosphate <=> D-Mannose 1-phosphate (R01818, EC 5.4.2.8). Catalysed by phosphomannomutase / phosphoglucomutase: MSMAC_3166.
(3) D-Mannose 1-phosphate <=> GDP-mannose. GTP + D-Mannose 1-phosphate <=> Diphosphate + GDP-mannose (R00885, EC 2.7.7.13). Catalysed by mannose-1-phosphate guanylyltransferase: MSMAC_0927; mannose-1-phosphate guanylyltransferase / mannose-6-phosphate isomerase: MSMAC_0655.

Reaction sequence 33:
(1) Phosphoenolpyruvate + CO2 <=> Oxaloacetate. Orthophosphate + Oxaloacetate <=> H2O + Phosphoenolpyruvate + CO2 (R00345, EC 4.1.1.31). Catalysed by phosphoenolpyruvate carboxylase: MSMAC_2824.
(2) Oxaloacetate <=> (S)-Malate. (S)-Malate + NAD+ <=> Oxaloacetate + NADH + H+ (R00342, EC 1.1.1.37). Catalysed by malate dehydrogenase: MSMAC_1705.

Reaction sequence 34 (genes listed for only part of it):
(1) Uroporphyrinogen III <=> Precorrin 2. 2 S-Adenosyl-L-methionine + Uroporphyrinogen III <=> 2 S-Adenosyl-L-homocysteine + Precorrin 2 (R03194, EC 2.1.1.107). Catalysed by uroporphyrin-III C-methyltransferase: MSMAC_2352.
(2) Precorrin 2 <=> Sirohydrochlorin. Precorrin 2 + NAD+ <=> Sirohydrochlorin + NADH + H+ (R03947, EC 1.3.1.76). Catalysed by precorrin-2 dehydrogenase: MSMAC_1495.
(3) Sirohydrochlorin <=> Cobalt-sirohydrochlorin. Sirohydrochlorin + Cobalt ion <=> Cobalt-sirohydrochlorin + 2 H+ (R05807, EC 4.99.1.3). Catalysed by sirohydrochlorin cobalto/nickelchelatase: MSMAC_0768.
(4) Cobalt-sirohydrochlorin <=> Cobalt-factor III. Cobalt-sirohydrochlorin + S-Adenosyl-L-methionine <=> Cobalt-factor III + S-Adenosyl-L-homocysteine (R05808, EC 2.1.1.151). Catalysed by precorrin-2/cobalt-factor-2 C20-methyltransferase: MSMAC_0306.
(5) Cobalt-factor III <=> Cobalt-precorrin 4. S-Adenosyl-L-methionine + Cobalt-factor III + Reduced acceptor <=> S-Adenosyl-L-homocysteine + Cobalt-precorrin 4 + Acceptor (R11580, EC 2.1.1.272). Catalysed by precorrin-3B C17-methyltransferase / cobalt-factor III methyltransferase: MSMAC_0310.
(6) Cobalt-precorrin 4 <=> Cobalt-precorrin 5A. Cobalt-precorrin 4 + S-Adenosyl-L-methionine <=> Cobalt-precorrin 5A + S-Adenosyl-L-homocysteine (R05810, EC 2.1.1.271). Catalysed by precorrin-4/cobalt-precorrin-4 C11-methyltransferase: MSMAC_0307.
(7) Cobalt-precorrin 5A <=> Cobalt-precorrin 5B. Cobalt-precorrin 5A + H2O <=> Cobalt-precorrin 5B + Acetaldehyde (R07772, EC 3.7.1.12). Catalysed by cobalt-precorrin 5A hydrolase: MSMAC_0308, MSMAC_0309.
(8) Cobalt-precorrin 5B <=> Cobalt-precorrin 6. Cobalt-precorrin 5B + S-Adenosyl-L-methionine <=> Cobalt-precorrin 6 + S-Adenosyl-L-homocysteine (R07773, EC 2.1.1.195). Catalysed by cobalt-precorrin-5B (C1)-methyltransferase: MSMAC_1443.
(9) Cobalt-precorrin 6 <=> Cobalt-dihydro-precorrin 6. Reaction R05812. No gene is listed for this step.
(10) Cobalt-dihydro-precorrin 6 <=> Cobalt-precorrin 7. Cobalt-dihydro-precorrin 6 + S-Adenosyl-L-methionine <=> Cobalt-precorrin 7 + S-Adenosyl-L-homocysteine + CO2 (R07774, EC 2.1.1.196). Catalysed by cobalt-precorrin-6B (C15)-methyltransferase: MSMAC_0305.
(11) Cobalt-precorrin 7 <=> Cobalt-precorrin 8. Cobalt-precorrin 7 + S-Adenosyl-L-methionine <=> Cobalt-precorrin 8 + S-Adenosyl-L-homocysteine (R07775, EC 2.1.1.289). Catalysed by cobalt-precorrin-7 (C5)-methyltransferase: MSMAC_1442.
(12) Cobalt-precorrin 8 <=> Cobyrinate (R05814, EC 5.4.99.60). Catalysed by precorrin-8X/cobalt-precorrin-8 methylmutase: MSMAC_0311.
(13) Cobyrinate <=> Cob(II)yrinate a,c diamide. Cobyrinate + 2 L-Glutamine + 2 ATP + 2 H2O <=> Cob(II)yrinate a,c diamide + 2 L-Glutamate + 2 ADP + 2 Orthophosphate (R05815, EC 6.3.5.11). Catalysed by cobyrinic acid a,c-diamide synthase: MSMAC_3289.

Reaction sequence 35 (genes listed for only part of it):
(1) 5-Phospho-alpha-D-ribose 1-diphosphate + L-Glutamine <=> 5-Phosphoribosylamine. 5-Phosphoribosylamine + Diphosphate + L-Glutamate <=> L-Glutamine + 5-Phospho-alpha-D-ribose 1-diphosphate + H2O (R01072, EC 2.4.2.14). Catalysed by amidophosphoribosyltransferase: MSMAC_0962.
(2) 5-Phosphoribosylamine <=> 5'-Phosphoribosylglycinamide. ATP + 5-Phosphoribosylamine + Glycine <=> ADP + Orthophosphate + 5'-Phosphoribosylglycinamide (R04144, EC 6.3.4.13). Catalysed by phosphoribosylamine---glycine ligase: MSMAC_2526.
(3) 5'-Phosphoribosylglycinamide <=> 5'-Phosphoribosyl-N-formylglycinamide. 10-Formyltetrahydrofolate + 5'-Phosphoribosylglycinamide <=> Tetrahydrofolate + 5'-Phosphoribosyl-N-formylglycinamide (R04325, EC 2.1.2.2). Catalysed by phosphoribosylglycinamide formyltransferase 1: MSMAC_0849.
(4) 5'-Phosphoribosyl-N-formylglycinamide <=> 2-(Formamido)-N1-(5'-phosphoribosyl)acetamidine. ATP + 5'-Phosphoribosyl-N-formylglycinamide + L-Glutamine + H2O <=> ADP + Orthophosphate + 2-(Formamido)-N1-(5'-phosphoribosyl)acetamidine + L-Glutamate (R04463, EC 6.3.5.3). Catalysed by phosphoribosylformylglycinamidine synthase subunit PurS: MSMAC_1203; phosphoribosylformylglycinamidine synthase subunit PurQ / glutaminase: MSMAC_1204; phosphoribosylformylglycinamidine synthase subunit PurL: MSMAC_0464.
(5) 2-(Formamido)-N1-(5'-phosphoribosyl)acetamidine <=> Aminoimidazole ribotide. ATP + 2-(Formamido)-N1-(5'-phosphoribosyl)acetamidine <=> ADP + Orthophosphate + Aminoimidazole ribotide (R04208, EC 6.3.3.1). Catalysed by phosphoribosylformylglycinamidine cyclo-ligase: MSMAC_3268.
(6) Aminoimidazole ribotide <=> 5-Carboxyamino-1-(5-phospho-D-ribosyl)imidazole. Reaction R07404. No gene is listed for this step.
(7) 5-Carboxyamino-1-(5-phospho-D-ribosyl)imidazole <=> 1-(5-Phospho-D-ribosyl)-5-amino-4-imidazolecarboxylate (R07405, EC 5.4.99.18). Catalysed by 5-(carboxyamino)imidazole ribonucleotide mutase: MSMAC_1910, MSMAC_2106.
(8) 1-(5-Phospho-D-ribosyl)-5-amino-4-imidazolecarboxylate <=> 1-(5'-Phosphoribosyl)-5-amino-4-(N-succinocarboxamide)-imidazole. ATP + 1-(5-Phospho-D-ribosyl)-5-amino-4-imidazolecarboxylate + L-Aspartate <=> ADP + Orthophosphate + 1-(5'-Phosphoribosyl)-5-amino-4-(N-succinocarboxamide)-imidazole (R04591, EC 6.3.2.6). Catalysed by phosphoribosylaminoimidazole-succinocarboxamide synthase: MSMAC_0469.
(9) 1-(5'-Phosphoribosyl)-5-amino-4-(N-succinocarboxamide)-imidazole <=> 1-(5'-Phosphoribosyl)-5-amino-4-imidazolecarboxamide. 1-(5'-Phosphoribosyl)-5-amino-4-(N-succinocarboxamide)-imidazole <=> Fumarate + 1-(5'-Phosphoribosyl)-5-amino-4-imidazolecarboxamide (R04559, EC 4.3.2.2). Catalysed by adenylosuccinate lyase: MSMAC_0381.
(10) 1-(5'-Phosphoribosyl)-5-amino-4-imidazolecarboxamide <=> 1-(5'-Phosphoribosyl)-5-formamido-4-imidazolecarboxamide. 10-Formyltetrahydrofolate + 1-(5'-Phosphoribosyl)-5-amino-4-imidazolecarboxamide <=> Tetrahydrofolate + 1-(5'-Phosphoribosyl)-5-formamido-4-imidazolecarboxamide (R04560, EC 2.1.2.3). Catalysed by phosphoribosylaminoimidazolecarboxamide formyltransferase / IMP cyclohydrolase: MSMAC_0426. Alternatively: Formate + ATP + 1-(5'-Phosphoribosyl)-5-amino-4-imidazolecarboxamide <=> ADP + Orthophosphate + 1-(5'-Phosphoribosyl)-5-formamido-4-imidazolecarboxamide (R06975, EC 6.3.4.23). Catalysed by 5-formaminoimidazole-4-carboxamide-1-(beta)-D-ribofuranosyl 5'-monophosphate synthetase: MSMAC_0717, MSMAC_1314, MSMAC_3195.
(11) 1-(5'-Phosphoribosyl)-5-formamido-4-imidazolecarboxamide <=> IMP. IMP + H2O <=> 1-(5'-Phosphoribosyl)-5-formamido-4-imidazolecarboxamide (R01127, EC 3.5.4.10). Catalysed by phosphoribosylaminoimidazolecarboxamide formyltransferase / IMP cyclohydrolase: MSMAC_0426.

Reaction sequence 36 (genes listed for only part of it):
(1) Acetyl-CoA <=> Pyruvate. 2 Reduced ferredoxin + Acetyl-CoA + CO2 + 2 H+ <=> 2 Oxidized ferredoxin + Pyruvate + CoA (R01196, EC 1.2.7.1, 1.2.7.11). Catalysed by pyruvate ferredoxin oxidoreductase alpha subunit: MSMAC_3346; pyruvate ferredoxin oxidoreductase beta subunit: MSMAC_3347; pyruvate ferredoxin oxidoreductase delta subunit: MSMAC_3345; pyruvate ferredoxin oxidoreductase gamma subunit: MSMAC_3344; 2-oxoglutarate/2-oxoacid ferredoxin oxidoreductase subunit alpha: MSMAC_0872; 2-oxoglutarate/2-oxoacid ferredoxin oxidoreductase subunit beta: MSMAC_0873.
(2) Pyruvate <=> Phosphoenolpyruvate. ATP + Pyruvate + H2O <=> AMP + Phosphoenolpyruvate + Orthophosphate (R00199, EC 2.7.9.2). Catalysed by pyruvate, water dikinase: MSMAC_1132. Alternatively: ATP + Pyruvate + Orthophosphate <=> AMP + Phosphoenolpyruvate + Diphosphate (R00206, EC 2.7.9.1). Catalysed by pyruvate, orthophosphate dikinase: MSMAC_1524.
(3) Phosphoenolpyruvate <=> Oxaloacetate. Reaction R00345 (MSMAC_2824), as in step 1 of reaction sequence 33.
* Alternative to steps 2-3: Pyruvate <=> Oxaloacetate. ATP + Pyruvate + HCO3- <=> ADP + Orthophosphate + Oxaloacetate (R00344, EC 6.4.1.1). Catalysed by pyruvate carboxylase subunit A: MSMAC_1579; pyruvate carboxylase subunit B: MSMAC_1578.
(4) Oxaloacetate <=> (S)-Malate. Reaction R00342 (MSMAC_1705), as in step 2 of reaction sequence 33.
(5) (S)-Malate <=> Fumarate. (S)-Malate <=> Fumarate + H2O (R01082, EC 4.2.1.2). Catalysed by fumarate hydratase subunit alpha: MSMAC_2976; fumarate hydratase subunit beta: MSMAC_2975.
(6) Fumarate <=> Succinate. Reaction R02164 or R00402. No gene is listed for this step.
(7) Succinate <=> Succinyl-CoA. Reaction R00405. No gene is listed for this step.

The pathway described above: Metabolic pathways - Methanosarcina mazei C16
KEGG pathway mmac01100
